De Novo Triacylglycerol Biosynthesis TG(10:0/i-19:0/i-22:0) (SMP0032292, PW033191)

Organism: Homo sapiens
Category: Metabolic

Description
A triglyceride (TG, triacylglycerol, TAG, or triacylglyceride) is an ester derived from glycerol and three fatty acids. Triglycerides are the main constituents of body fat in humans and other animals, as well as vegetable fat. They are also present in the blood to enable the bidirectional transference of adipose fat and blood glucose from the liver, and are a major component of human skin oils. (Wikipedia) De novo biosynthesis of triglycerides is also known as the phosphatidic acid pathway, and it is mainly associated with the liver and adipose tissue. All membrane-localized enzymes are coloured dark green in the image. First, dihydroxyacetone phosphate (or glycerone phosphate) from glycolysis is used by the cytosolic enzyme glycerol-3-phosphate dehydrogenase [NAD(+)] to synthesize sn-glycerol 3-phosphate. Second, the mitochondrial outer membrane enzyme glycerol-3-phosphate acyltransferase esterifies an acyl-group to the sn-1 position of sn-glycerol 3-phosphate to form 1-acyl-sn-glycerol 3-phosphate (lysophosphatidic acid or LPA). The next three steps are localized to the endoplasmic reticulum membrane. The enzyme 1-acyl-sn-glycerol-3-phosphate acyltransferase converts LPA into phosphatidic acid (1,2-diacyl-sn-glycerol 3-phosphate) by esterifying an acyl-group to the sn-2 position of the glycerol backbone. Next, magnesium-dependent phosphatidate phosphatase catalyzes the conversion of phosphatidic acid into diacylglycerol. Last, the enzyme diacylglycerol O-acyltransferase synthesizes triacylglycerol from diacylglycerol and a fatty acyl-CoA.

Reactions and transport
1. NADH + Dihydroxyacetone phosphate + Hydrogen Ion => NAD + Glycerol 3-phosphate; catalyst: Glycerol-3-phosphate dehydrogenase [NAD(+)], cytoplasmic (GPD1)
2. Decanoyl-CoA + Glycerol 3-phosphate => Coenzyme A + LPA(10:0/0:0); catalyst: Glycerol-3-phosphate acyltransferase 1, mitochondrial (GPAM)
3. LPA(10:0/0:0) + Isononadecanoyl-CoA => Coenzyme A + PA(10:0/i-19:0); catalyst: 1-acyl-sn-glycerol-3-phosphate acyltransferase alpha (AGPAT1)
4. PA(10:0/i-19:0) + Water => DG(10:0/i-19:0/0:0) + Phosphate; catalyst: Phosphatidate phosphatase LPIN1 (LPIN1)
5. DG(10:0/i-19:0/0:0) + Isodocosanoyl-CoA => Coenzyme A + TG(10:0/i-19:0/i-22:0); catalyst: Diacylglycerol O-acyltransferase 1 (DGAT1)

Linked pathways
Glycolysis via Dihydroxyacetone phosphate

Proteins
Glycerol-3-phosphate acyltransferase 1, mitochondrial (GPAM, Q9HCL2); Glycerol-3-phosphate dehydrogenase [NAD(+)], cytoplasmic (GPD1, P21695); 1-acyl-sn-glycerol-3-phosphate acyltransferase alpha (AGPAT1, Q99943); Diacylglycerol O-acyltransferase 1 (DGAT1, O75907); Phosphatidate phosphatase LPIN1 (LPIN1, Q14693)

Metabolites
Coenzyme A; DG(10:0/i-19:0/0:0); Decanoyl-CoA; Dihydroxyacetone phosphate; Glycerol 3-phosphate; Hydrogen Ion; Isodocosanoyl-CoA; Isononadecanoyl-CoA; LPA(10:0/0:0); NAD; NADH; PA(10:0/i-19:0); Phosphate; TG(10:0/i-19:0/i-22:0); Water

References
PMID 18238778, PMID 21873652, PMID 16214399, PMID 8944226, PMID 24549054, PMID 7772607, PMID 14702039, PMID 17974005